Organism: Rattus norvegicus
Category: Metabolic

Reactions
1. NADH + Dihydroxyacetone phosphate + Hydrogen Ion => NAD + Glycerol 3-phosphate; enzyme: Glycerol-3-phosphate dehydrogenase [NAD(+)], cytoplasmic (Gpd1l)
2. Glycerol 3-phosphate + Stearidonoyl-CoA => Coenzyme A + LPA(18:4(6Z,9Z,12Z,15Z)/0:0); enzyme: Glycerol-3-phosphate acyltransferase 2, mitochondrial (Gpat2)
3. Transport: LPA(18:4(6Z,9Z,12Z,15Z)/0:0) [Mitochondrial Outer Membrane] => LPA(18:4(6Z,9Z,12Z,15Z)/0:0) [Endoplasmic Reticulum Membrane]
4. Dihomo-gamma-Linolenoyl-CoA + LPA(18:4(6Z,9Z,12Z,15Z)/0:0) => Coenzyme A + PA(18:4(6Z,9Z,12Z,15Z)/20:3(8Z,11Z,14Z)); enzyme: 1-acylglycerol-3-phosphate O-acyltransferase 1
5. Water + PA(18:4(6Z,9Z,12Z,15Z)/20:3(8Z,11Z,14Z)) => DG(18:4(6Z,9Z,12Z,15Z)/20:3(8Z,11Z,14Z)/0:0) + Phosphate; enzyme: Lipin 2
6. DG(18:4(6Z,9Z,12Z,15Z)/20:3(8Z,11Z,14Z)/0:0) + Adrenoyl-CoA => Coenzyme A + TG(18:4(6Z,9Z,12Z,15Z)/20:3(8Z,11Z,14Z)/22:4(7Z,10Z,13Z,16Z)); enzyme: Diacylglycerol O-acyltransferase (Dgat1)

Linked pathways
Glycolysis via Dihydroxyacetone phosphate

Proteins
Glycerol-3-phosphate dehydrogenase [NAD(+)] (Gpd1l, D3ZAP9); Glycerol-3-phosphate acyltransferase 2, mitochondrial (Gpat2, D3ZI76); 1-acylglycerol-3-phosphate O-acyltransferase 1; Lipin 2; Diacylglycerol O-acyltransferase 1 (Dgat1, Q9ERM3)

Metabolites
Adrenoyl-CoA; Coenzyme A; DG(18:4(6Z,9Z,12Z,15Z)/20:3(8Z,11Z,14Z)/0:0); Dihomo-gamma-Linolenoyl-CoA; Dihydroxyacetone phosphate; Glycerol 3-phosphate; Hydrogen Ion; LPA(18:4(6Z,9Z,12Z,15Z)/0:0); NAD; NADH; PA(18:4(6Z,9Z,12Z,15Z)/20:3(8Z,11Z,14Z)); Phosphate; Stearidonoyl-CoA; TG(18:4(6Z,9Z,12Z,15Z)/20:3(8Z,11Z,14Z)/22:4(7Z,10Z,13Z,16Z)); Water

Summary
A triglyceride (TG, triacylglycerol, TAG, or triacylglyceride) is an ester derived from glycerol and three fatty acids. Triglycerides are the main constituents of body fat in humans and other animals, as well as vegetable fat. They are also present in the blood to enable the bidirectional transference of adipose fat and blood glucose from the liver, and are a major component of human skin oils (Wikipedia). De novo biosynthesis of triglycerides is also known as the phosphatidic acid pathway, and it is mainly associated with the liver and adipose tissue. All membrane-localized enzymes are coloured dark green in the image. First, dihydroxyacetone phosphate (or glycerone phosphate) from glycolysis is used by the cytosolic enzyme glycerol-3-phosphate dehydrogenase [NAD(+)] to synthesize sn-glycerol 3-phosphate. Second, the mitochondrial outer membrane enzyme glycerol-3-phosphate acyltransferase esterifies an acyl-group to the sn-1 position of sn-glycerol 3-phosphate to form 1-acyl-sn-glycerol 3-phosphate (lysophosphatidic acid or LPA). The next three steps are localized to the endoplasmic reticulum membrane. The enzyme 1-acyl-sn-glycerol-3-phosphate acyltransferase converts LPA into phosphatidic acid (1,2-diacyl-sn-glycerol 3-phosphate) by esterifying an acyl-group to the sn-2 position of the glycerol backbone. Next, magnesium-dependent phosphatidate phosphatase catalyzes the conversion of phosphatidic acid into diacylglycerol. Last, the enzyme diacylglycerol O-acyltransferase synthesizes triacylglycerol from diacylglycerol and a fatty acyl-CoA.

Pathway: De Novo Triacylglycerol Biosynthesis TG(18:4(6Z,9Z,12Z,15Z)/20:3(8Z,11Z,14Z)/22:4(7Z,10Z,13Z,16Z)) (SMP0091372, PW092392)